Reactions with no subsystem in Citrobacter sp KTE32
Subsystem of AGORA2 Citrobacter sp KTE32, a genome-scale metabolic model of Citrobacter sp KTE32, version 2.01. It holds 30 reactions and 14 genes.

1. ATP synthase (four protons for one ATP), periplasmatic (ATPS4pp)
   ADP [cytosol] + 4 H+ [periplasm] + phosphate [cytosol] → ATP [cytosol] + H2O [cytosol] + 3 H+ [cytosol]

2. cytochrome oxidase bd (ubiquinol-8: 2 protons), periplasmatic (CYTBDpp)
   2 H+ [cytosol] + 0.5 O2 [cytosol] + Ubiquinol-8 [cytosol] → H2O [cytosol] + 2 H+ [periplasm] + Ubiquinone-8 [cytosol]

3. formate dehydrogenase (quinone-8: 2 protons), periplasmatic (FDH2pp)
   Formate [cytosol] + 3 H+ [cytosol] + Ubiquinone-8 [cytosol] → CO2 [cytosol] + 2 H+ [periplasm] + Ubiquinol-8 [cytosol]

4. FMNH2-dependent monooxygenase (FDMO), EC 1.14.14.5
   Reduced FMN + Isethionic acid + O2 → FMN + glycolaldehyde + H2O + H+ + Sulfite  (cytosol)
   Genes: WEU_RS16185
   MetaNetX MNXR82815

5. FMNH2-dependent monooxygenase (methanesulfonate) (FDMO2), EC 1.14.14.34, 1.14.14.5, 1.14.14.
   Reduced FMN + methanesulfonate + O2 → formaldehyde + FMN + H2O + H+ + Sulfite  (cytosol)
   Genes: WEU_RS16185
   MetaNetX MNXR82816

6. FMNH2-dependent monooxygenase (ethanesulfonate) (FDMO3)
   ethanesulfonate + Reduced FMN + O2 → Acetaldehyde + FMN + H2O + H+ + Sulfite  (cytosol)
   Genes: WEU_RS16185
   MetaNetX MNXR82817

7. FMNH2-dependent monooxygenase (butanesulfonate) (FDMO4), EC 1.14.14.5
   butanesulfonate + Reduced FMN + O2 → Butanal + FMN + H2O + H+ + Sulfite  (cytosol)
   Genes: WEU_RS16185
   MetaNetX MNXR82818

8. FMN-dependent monooxygenase (hexanesulfonate) (FDMO5)
   Reduced FMN + hexanesulfonate + O2 → FMN + H2O + H+ + hexanal + Sulfite  (cytosol)
   Genes: WEU_RS16185
   MetaNetX MNXR94327

9. FMNH2-dependent monooxygenase (sulfoacetate) (FDMO6)
   Reduced FMN + O2 + sulfoacetate → FMN + glyoxylate + H2O + H+ + Sulfite  (cytosol)
   Genes: WEU_RS16185
   MetaNetX MNXR82820

10. frdo (FRDO), EC 1.18.1.2
   Reduced ferredoxin + NADP+ → Oxidized ferredoxin + H+ + NADPH  (cytosol)
   Genes: WEU_RS00565

11. hydrogenase (ubiquinone-8: 2 protons), periplasmatic (HYD1pp)
   Hydrogen [cytosol] + 2 H+ [cytosol] + Ubiquinone-8 [cytosol] → 2 H+ [periplasm] + Ubiquinol-8 [cytosol]

12. NADH dehydrogenase (ubiquinone-8 ) (NADH5), EC 1.6.5.3
   H+ + NADH + Ubiquinone-8 → NAD+ + Ubiquinol-8  (cytosol)
   Genes: WEU_RS02620 or WEU_RS15420
   MetaNetX MNXR83430

13. NADH dehydrogenase (ubiquinone-8 & 3.5 protons), periplasmatic (NADH6pp)
   4.5 H+ [cytosol] + NADH [cytosol] + Ubiquinone-8 [cytosol] → 3.5 H+ [periplasm] + NAD+ [cytosol] + Ubiquinol-8 [cytosol]

14. Nitrate reductase (Ubiquinol-8), periplasmatic (NO3R1pp)
   2 H+ [cytosol] + Nitrate [cytosol] + Ubiquinol-8 [cytosol] → H2O [cytosol] + 2 H+ [periplasm] + Nitrite [cytosol] + Ubiquinone-8 [cytosol]

15. nitrite Reductase (NADH) (NTRIR2x), EC 1.7.1.15
   5 H+ + 3 NADH + Nitrite → 2 H2O + 3 NAD+ + Ammonium  (cytosol)
   Genes: unknown gene and WEU_RS03210 and WEU_RS03215
   MetaNetX MNXR83471

16. Nitrite reductase (NADP) (NTRIR2y), EC 1.7.1.4
   5 H+ + 3 NADPH + Nitrite → 2 H2O + 3 NADP+ + Ammonium  (cytosol)
   Genes: WEU_RS03215 or WEU_RS03210
   MetaNetX MNXR83472

17. Cytochrome c nitrite reductase (NTRIR5), EC 1.7.2.2
   6 Ferricytochrome c + 2 H2O + Ammonium ⇌ 6 Ferrocytochrome C + 8 H+ + Nitrite  (cytosol)
   Genes: WEU_RS22305
   MetaNetX MNXR93873

18. cytochrome oxidase bd (menaquinol-8: 2 protons), periplasmatic (CYTBD2pp)
   2 H+ [cytosol] + Menaquinol 8 [cytosol] + 0.5 O2 [cytosol] → H2O [cytosol] + 2 H+ [periplasm] + Menaquinone 8 [cytosol]

19. Hydrogenase (menaquinone8: 2 protons), periplasmatic (HYD2pp)
   Hydrogen [cytosol] + 2 H+ [cytosol] + Menaquinone 8 [cytosol] → 2 H+ [periplasm] + Menaquinol 8 [cytosol]

20. Dimethyl sulfoxide reductase (Menaquinol 8) (DMSOR1), EC 1.8.5.3
   Dimethyl sulfoxide + Menaquinol 8 → Dimethyl sulfide + H2O + Menaquinone 8  (cytosol)
   Genes: WEU_RS16400 and WEU_RS13405 and WEU_RS16390
   MetaNetX MNXR26703

21. NADH dehydrogenase (menaquinone-8 & 0 protons) (NADH10), EC 1.6.5.3
   H+ + Menaquinone 8 + NADH → Menaquinol 8 + NAD+  (cytosol)
   Genes: WEU_RS02620 or WEU_RS15420
   MetaNetX MNXR83428

22. Nitrate reductase (Menaquinol-8), periplasmatic (NO3R2pp)
   2 H+ [cytosol] + Menaquinol 8 [cytosol] + Nitrate [cytosol] → H2O [cytosol] + 2 H+ [periplasm] + Menaquinone 8 [cytosol] + Nitrite [cytosol]

23. bio1
   0.0030965 10-Formyltetrahydrofolate + 0.0030965 2-Demethylmenaquinone 8 + 0.0030965 5-Methyltetrahydrofolate + 0.0030965 acyl carrier protein + 0.025011 Peptidoglycan polymer (n subunits) + 0.0030965 Adenosylcobalamin + 0.42793 L-alanine + 0.0030965 S-Adenosyl-L-methionine + 0.2467 L-arginine + 0.20083 L-asparagine + 0.20083 L-aspartate + 40.1102 ATP + 0.0030965 calcium(2+) + 0.0030965 Chloride + 0.010648 cardiolipin (tetraoctadecanoyl, n-C18:0) + 0.010648 cardiolipin (14-methyl-hexadecanoyl, anteiso-C17) + 0.010648 cardiolipin (15-methyl-hexadecanoyl, iso-C17) + 0.0030965 CoA + 0.0030965 Co2+ + 0.025011 core oligosaccharide lipid A + 0.084104 CTP + 0.0030965 Cu2+ + 0.076147 L-cysteine + 0.015219 dATP + 0.016821 dCTP + 0.016821 dGTP + DNA replication + 0.02504 dTDP-L-rhamnose + 0.015219 dTTP + 0.0030965 FAD + 0.0030965 Fe2+ + 0.0030965 Fe3+ + 0.21909 L-glutamine + 0.21909 L-glutamate + 0.50987 Glycine + 0.0030965 Reduced glutathione + 0.13541 GTP + 35.5403 H2O + 0.079264 L-histidine + 0.2418 L-isoleucine + 0.0030965 potassium + 0.02504 KDO(2)-lipid IV(A) with laurate + 0.37539 L-leucine + 0.28544 L-lysine + 0.1278 L-methionine + 0.0030965 magnesium + 0.0030965 Mn2+ + 0.0030965 Menaquinone 8 + 0.0030965 NAD+ + 0.0030965 NADP+ + 0.010648 phosphatidylethanolamine (dioctadecanoyl, n-C18:0) + 0.010648 Phosphatidylethanolamine (14-methyl-hexadecanoyl, anteiso-C17) + 0.010648 Phosphatidylethanolamine (15-methyl-hexadecanoyl, iso-C17) + 0.010648 Phosphatidylglycerol (dioctadecanoyl, n-C18:0) + 0.010648 Phosphatidylglycerol (14-methyl-hexadecanoyl, anteiso-C17) + 0.010648 Phosphatidylglycerol (15-methyl-hexadecanoyl, iso-C17) + 0.15452 L-phenylalanine + 0.0030965 Protoheme + 0.18435 L-proline + Protein biosynthesis + 0.0030965 Putrescine + 0.0030965 Pyridoxal 5-phosphate + 0.0030965 Ubiquinone-8 + 0.0030965 Riboflavin + RNA transcription + 0.17946 L-serine + 0.0030965 Siroheme + 0.0030965 sulfate + 0.0030965 Spermidine + 0.0030965 5,6,7,8-Tetrahydrofolate + 0.0030965 Thiamine diphosphate + 0.21107 L-threonine + 0.047202 L-tryptophan + 0.12068 L-tyrosine + 0.025011 Undecaprenyl diphosphate + 0.090832 UTP + 0.35223 L-valine + 0.0030965 Zinc → 0.025011 Peptidoglycan polymer (n-1 subunits) + 40 ADP + 0.0030965 apoprotein + Produced biomass + 0.0030965 Cobinamide + 0.0030965 5,6-Dimethylbenzimidazole + 40 H+ + 39.9969 phosphate + 0.4846 Diphosphate  (cytosol)

24. Trimethylamine N-oxide reductase (menaquinol 8) (TMAOR1), EC 1.6.6.9
   H+ + Menaquinol 8 + Trimethylamine N-oxide → H2O + Menaquinone 8 + trimethylamine  (cytosol)
   Genes: WEU_RS16400 and WEU_RS13405 and WEU_RS16390
   MetaNetX MNXR26708

25. Trimethylamine N-oxide reductase menaquinol 8 (extracellular) irreversible, periplasmatic (TMAOR1epp)
   H+ [periplasm] + Menaquinol 8 [cytosol] + Trimethylamine N-oxide [periplasm] → H2O [periplasm] + Menaquinone 8 [cytosol] + trimethylamine [periplasm]

26. Trimethylamine N-oxide reductase demethylmenaquinol 8 (extracellular), periplasmatic (TMAOR2epp)
   2-Demethylmenaquinol 8 [cytosol] + H+ [periplasm] + Trimethylamine N-oxide [periplasm] ⇌ 2-Demethylmenaquinone 8 [cytosol] + H2O [periplasm] + trimethylamine [periplasm]

27. Hydrogenase (Demethylmenaquinone-8: 2 protons) (HYD3), EC 1.12.99.6
   2-Demethylmenaquinone 8 + Hydrogen → 2-Demethylmenaquinol 8  (cytosol)
   Genes: (WEU_RS05015 or WEU_RS19350) and (WEU_RS05000 or WEU_RS19345)
   MetaNetX MNXR69268

28. Dimethyl sulfoxide reductase (Demethylmenaquinol 8) (DMSOR2), EC 1.8.5.3
   2-Demethylmenaquinol 8 + Dimethyl sulfoxide → 2-Demethylmenaquinone 8 + Dimethyl sulfide + H2O  (cytosol)
   Genes: WEU_RS16390 and WEU_RS13405 and WEU_RS16400
   MetaNetX MNXR26772

29. NADH dehydrogenase (demethylmenaquinone-8 & 0 protons) (NADH9), EC 1.6.5.3
   2-Demethylmenaquinone 8 + H+ + NADH → 2-Demethylmenaquinol 8 + NAD+  (cytosol)
   Genes: WEU_RS15420 or WEU_RS02620
   MetaNetX MNXR26765

30. Trimethylamine N-oxide reductase (demethylmenaquinol 8) (TMAOR2), EC 1.6.6.9
   2-Demethylmenaquinol 8 + H+ + Trimethylamine N-oxide → 2-Demethylmenaquinone 8 + H2O + trimethylamine  (cytosol)
   Genes: WEU_RS16390 and WEU_RS16400 and WEU_RS13405
   MetaNetX MNXR26771